Nicotinate and nicotinamide metabolism in Anaerococcus prevotii
Subsystem of 33034.0 (lanl/friendlyNets), a genome-scale metabolic model of Anaerococcus prevotii. It holds 13 reactions and 7 genes.
The model file names no subsystems; reactions are grouped by the subsystem or pathway that their identifiers have in BiGG, VMH, KEGG or MetaCyc, so a group may be only a fragment of its pathway.

reaction | equation | compartment | EC | gene rule | PMID
Nicotinamide-D-ribonucleotide amidohydrolase | Nicotinamide ribonucleotide + H2O ⇌ NH3 + Nicotinate ribonucleotide | cytosol | 3.5.1.42 | SUU95419.1 | -
Nicotinate D-ribonucleotide phosphohydrolase | Nicotinate ribonucleotide + H2O → Nicotinate D-ribonucleoside + Phosphate | cytosol | 3.1.3.5 | SUU94099.1 | -
Nicotinate D-ribonucleoside:orthophosphate ribosyltransferase | Phosphate + Nicotinate D-ribonucleoside ⇌ H+ + Niacin + Ribose 1-phosphate | cytosol | 2.4.2.1 | SUU94672.1 | -
nicotinic acid mononucleotide pyrophosphorylase | Niacin + H2O + ATP + PRPP → ADP + Phosphate + PPi + H+ + Nicotinate ribonucleotide | cytosol | 2.4.2.11, 6.3.4.21 | SUU93761.1 | -
ATP:nicotinamide-nucleotide adenylyltransferase | ATP + Nicotinate ribonucleotide ⇌ Deamido-NAD + PPi | cytosol | 2.7.7.1, 2.7.7.18 | SUU94632.1 | -
deamido-NAD+:ammonia ligase (AMP-forming) | ATP + NH3 + Deamido-NAD → NAD + PPi + AMP + 2 H+ | cytosol | 6.3.1.5, 6.3.5.1 | SUU94113.1 | -
Nicotinate D-ribonucleotide:diphosphate phosphoribosyltransferase | PPi + Nicotinate ribonucleotide ⇌ PRPP + Niacin | cytosol | 2.4.2.11 | SUU93761.1 | -
Nicotinate-nucleotide:pyrophosphate phosphoribosyltransferase (carboxylating) | H+ + PRPP + Quinolinate → CO2 + PPi + Nicotinate ribonucleotide | cytosol | 2.4.2.19 | - | -
N-Ribosylnicotinamide:orthophosphate ribosyltransferase | N-Ribosylnicotinamide + Phosphate ⇌ Nicotinamide + H+ + Ribose 1-phosphate | cytosol | 2.4.2.1 | SUU94672.1 | -
ATP:nicotinamide-nucleotide adenylyltransferase | ATP + Nicotinamide ribonucleotide → NAD + PPi | cytosol | 2.7.7.1, 2.7.7.18 | SUU94632.1 | -
ATP:NAD+ 2'-phosphotransferase | ATP + NAD → NADP + ADP + H+ | cytosol | 2.7.1.23 | SUU94578.1 | -
L-aspartate:NADP+ oxidoreductase (deaminating) | NADP + L-Aspartate → NADPH + 2 H+ + Iminoaspartate | cytosol | 1.4.1.21 | - | -
glycerone phosphate:iminosuccinate alkyltransferase (cyclizing) | Iminoaspartate + Glycerone-phosphate → 2 H2O + Phosphate + Quinolinate | cytosol | 2.5.1.72 | - | -

Genes: SUU94099.1, SUU95419.1, SUU94632.1, SUU94672.1, SUU93761.1, SUU94578.1, SUU94113.1